Terpenoid backbone biosynthesis in Furfurilactobacillus rossiae DSM 15814
Subsystem of Lactobacillus rossiae DSM 15814 (Tjmoutinho/Lactobacillus), a genome-scale metabolic model of Furfurilactobacillus rossiae DSM 15814. It holds 9 reactions and 10 genes.
The model file names no subsystems; reactions are grouped by the subsystem or pathway that their identifiers have in BiGG, VMH, KEGG or MetaCyc, so a group may be only a fragment of its pathway.

1. ATP:(R)-mevalonate 5-phosphotransferase (rxn01607_c), EC 2.7.1.36
   ATP + Mevalonic acid <=> ADP + H+ + 5-phosphomevalonate  (cytosol)
   Genes: 1114972_._5_._peg_._230 or 1114972_._5_._peg_._2680

2. ATP:(R)-5-phosphomevalonate phosphotransferase (rxn02322_c), EC 2.7.4.2
   ATP + H+ + 5-phosphomevalonate <=> ADP + 5-diphosphomevalonate  (cytosol)
   Genes: 1114972_._5_._peg_._228

3. ATP:(R)-5-diphosphomevalonate carboxy-lyase (adding ATP; isopentenyl-diphosphate-forming) (rxn00829_c), EC 4.1.1.33
   ATP + 5-diphosphomevalonate => ADP + Phosphate + CO2 + Isopentenyldiphosphate  (cytosol)
   Genes: 1114972_._5_._peg_._229

4. trans,trans-Farnesyl-diphosphate:isopentenyl-diphosphate farnesyltranstransferase (rxn01486_c), EC 2.5.1.29
   Isopentenyldiphosphate + Farnesyldiphosphate => PPi + H+ + Geranylgeranyl diphosphate  (cytosol)
   Genes: 1114972_._5_._peg_._6 or 1114972_._5_._peg_._7

5. Isopentenyl-diphosphate delta3-delta2-isomerase (rxn00830_c), EC 5.3.3.2
   Isopentenyldiphosphate <=> DMAPP  (cytosol)
   Genes: 1114972_._5_._peg_._227

6. Dimethylallyl-diphosphate:isopentenyl-diphosphate (rxn01213_c), EC 2.5.1.1
   Isopentenyldiphosphate + DMAPP => PPi + H+ + Geranyldiphosphate  (cytosol)
   Genes: 1114972_._5_._peg_._173

7. Geranyl-diphosphate:isopentenyl-diphosphate geranyltrans-transferase (rxn01466_c), EC 2.5.1.10
   Isopentenyldiphosphate + Geranyldiphosphate => PPi + H+ + Farnesyldiphosphate  (cytosol)
   Genes: 1114972_._5_._peg_._173 or 1114972_._5_._peg_._173

8. Undecaprenyl diphosphate synthase (rxn09345_c), EC 2.5.1.31
   8 Isopentenyldiphosphate + Farnesyldiphosphate <=> 8 PPi + 8 H+ + Bactoprenyl diphosphate  (cytosol)
   Genes: 1114972_._5_._peg_._398

9. (R)-Mevalonate:NAD+ oxidoreductase (CoA-acetylating) (rxn01500_c), EC 1.1.1.88
   2 NAD + CoA + Mevalonic acid <=> 2 NADH + 2 H+ + HMG-CoA  (cytosol)
   Genes: 1114972_._5_._peg_._1404

Genes: 1114972_._5_._peg_._6, 1114972_._5_._peg_._7, 1114972_._5_._peg_._227, 1114972_._5_._peg_._229, 1114972_._5_._peg_._230, 1114972_._5_._peg_._2680, 1114972_._5_._peg_._1404, 1114972_._5_._peg_._173, 1114972_._5_._peg_._228, 1114972_._5_._peg_._398